Carbohydrates and related molecules in an organism or community that the file does not name
Subsystem of SRR9220014.asm1 (Gibbons-Lab/2021_microbiome_course_data), a genome-scale metabolic model of an organism or community that the file does not name. It holds 17 reactions and 14 genes.
The model file names no subsystems; reactions are grouped by the subsystem or pathway that their identifiers have in BiGG, VMH, KEGG or MetaCyc, so a group may be only a fragment of its pathway.

- H2O + NAD+ + Propanal → 2 H+ + NADH + Propionate (n-C3:0) in the cytosol. Aldehyde dehydrogenase  propanal  NAD, encoded by k141_641_40.
- Aminoacetaldehyde C2H5NO + H2O + NAD+ → Glycine + 2 H+ + NADH in the cytosol. Aldehyde dehydrogenase  aminoacetaldehyde  NAD, encoded by k141_641_40.
- H2O + NAD+ + Pentanal → 2 H+ + NADH + Pentanoate in the cytosol. Aldehyde dehydrogenase  pentanal  NAD (EC 1.2.1.19, 1.2.1.24, 1.2.1.3), encoded by k141_641_40.
- H2O + Hexanal + NAD+ → 2 H+ + Hexanoate (n-C6:0) + NADH in the cytosol. Aldehyde dehydrogenase  hexanal  NAD (EC 1.2.1.3, 1.2.1.36, 1.2.1.48, 1.2.1.5), encoded by k141_641_40.
- Cellobiose + H2O → 2 D-Glucose in the extracellular space. Beta glucosidase  cellobiose (EC 3.2.1.21, 3.2.1.74), encoded by k141_1971_260 or k141_1971_59.
- H2O + Alpha Methyl D glucoside → D-Glucose + Methanol in the extracellular space. Beta glucosidase  methyl alpha D glucoside (EC 3.2.1.21), encoded by k141_1971_59.
- H2O + Beta Methylglucoside → D-Glucose + Methanol in the extracellular space. Beta glucosidase (EC 3.2.1.21), encoded by k141_1971_59.
- D Galactarate → 5 Dehydro 4 deoxy D glucarate + H2O in the cytosol. Galactarate dehydratase (EC 4.2.1.42), encoded by k141_1971_512.
- 5 Dehydro 4 deoxy D glucarate → 2 Hydroxy 3 oxopropanoate + Pyruvate in the cytosol. 5 dehydro 4 deoxyglucarate aldolase (EC 4.1.2.20), no gene assigned.
- (R)-Glycerate + NAD+ ⇌ 2 Hydroxy 3 oxopropanoate + H+ + NADH in the cytosol. 2 hydroxy 3 oxopropionate reductase  NAD (EC 1.1.1.60), encoded by k141_1971_509.
- D-Glucarate → 5 Dehydro 4 deoxy D glucarate + H2O in the cytosol. Glucarate dehydratase (EC 4.2.1.40), encoded by k141_1971_133.
- 2 Glyoxylate + H+ → 2 Hydroxy 3 oxopropanoate + CO2 in the cytosol. Glyoxalate carboligase (EC 4.1.1.47), encoded by k141_928_12.
- 2-Inosose + ATP → ADP + Dihydroxyacetone phosphate + 2 H+ + Malonate semialdehyde in the cytosol. Inositol catabolic reactions  lumped, encoded by k141_1188_109 and k141_1709_126.
- 2-Methylcitrate ⇌ Methylisocitrate in the cytosol. Methyl cis aconitase, encoded by k141_641_19.
- Beta D glucose 6 phosphate ⇌ Beta D Glucose 1 phosphate in the cytosol. B phosphoglucomutase (EC 5.4.2.6), encoded by k141_2294_1 or k141_270_154.
- H2O + Salicin 6-phosphate → 2 Hydroxymethyl phenol + D-Glucose 6-phosphate in the cytosol. Salicin 6 phosphate glucohydrolase (EC 3.2.1.86), encoded by k141_1971_260 or k141_629_236 or (k141_1971_260 and k141_629_236).
- H+ + L-tartrate → CO2 + (R)-Glycerate in the cytosol. Tartrate decarboxylase (EC 4.1.1.73), encoded by k141_629_172.

Genes: k141_641_40, k141_1971_260, k141_1971_59, k141_1971_512, k141_1971_133, k141_928_12, k141_1971_509, k141_1188_109, k141_1709_126, k141_641_19, k141_2294_1, k141_270_154, k141_629_236, k141_629_172